pyrimidine deoxyribonucleotides biosynthesis from CTP in an organism or community that the file does not name
Subsystem of MAGs_co_1157 (ParkinsonLab/ChickenGIT_modeling), a genome-scale metabolic model of an organism or community that the file does not name. It holds 6 reactions and 3 genes.

reaction | equation | compartment | EC | gene rule | PMID
ATP phosphohydrolase (protein-secreting) | H2O + ATP => Phosphate + H+ + ADP | cytosol | 7.3.2.1, 3.6.3.27 | MAGs_co_1157_fna1_210794_209073 or MAGs_co_1157_fna1_150452_152095 or MAGs_co_1157_fna9_23830_23087 | -
2'-Deoxyadenosine 5'-diphosphate:oxidized-thioredoxin 2'-oxidoreductase | ADP + trdrd => H2O + dADP + trdox | cytosol | 1.17.4.1 | - | -
2'-Deoxyribonucleoside diphosphate:oxidized-thioredoxin 2'-oxidoreductase | H2O + trdox + 2'-Deoxyribonucleoside diphosphate <=> trdrd + Ribonucleoside diphosphate | cytosol | 1.17.4.1 | - | -
2'-Deoxyguanosine 5'-diphosphate:oxidized-thioredoxin 2'-oxidoreductase | GDP + trdrd => H2O + trdox + dGDP | cytosol | 1.17.4.1 | - | -
2'-Deoxyuridine 5'-diphosphate:oxidized-thioredoxin 2'-oxidoreductase | trdrd + UDP => H2O + trdox + dUDP | cytosol | 1.17.4.1 | - | -
2'-Deoxycytidine diphosphate:oxidized-thioredoxin 2'-oxidoreductase | trdrd + CDP => H2O + trdox + dCDP | cytosol | 1.17.4.1 | - | -